Nucleotide Salvage Pathway in an organism or community that the file does not name
Subsystem of SRR9205691.asm1 (Gibbons-Lab/2021_microbiome_course_data), a genome-scale metabolic model of an organism or community that the file does not name. It holds 103 reactions and 45 genes.
The model file names no subsystems; reactions are grouped by the subsystem or pathway that their identifiers have in BiGG, VMH, KEGG or MetaCyc, so a group may be only a fragment of its pathway.

reaction | equation | compartment | EC | gene rule | PMID
3NTD2pp: 3'-nucleotidase (UMP) (periplasm) | 3 UMP + H2O => Phosphate + Uridine | periplasm | 3.1.3.6 | k141_33_44 | -
3NTD4pp: 3'-nucleotidase (CMP) (periplasm) | 3 CMP + H2O => Cytidine + Phosphate | periplasm | 3.1.3.6 | k141_33_44 or k141_60_63 | -
3NTD7pp: 3'-nucleotidase (AMP) (periplasm) | 3 AMP + H2O => Adenosine + Phosphate | periplasm | 3.1.3.6 | k141_33_44 or k141_60_63 | -
3NTD9pp: 3'-nucleotidase (GMP) (periplasm) | Guanosine 3 phosphate + H2O => Guanosine + Phosphate | periplasm | 3.1.3.6 | k141_33_44 | -
ADK1: Adenylate kinase | AMP + ATP <=> 2 ADP | cytosol | 2.7.4.3 | k141_58_9 | -
ADK3: Adentylate kinase (GTP) | AMP + GTP <=> ADP + GDP | cytosol | 2.7.4.10, 2.7.4.4 | k141_58_9 or k141_68_161 | -
ADPRDP: ADPribose diphosphatase | ADPribose + H2O => AMP + 2 H+ + Alpha-D-Ribose 5-phosphate | cytosol | 3.6.1.13 | k141_22_46 or k141_28_190 | -
AP4AS: Ap4A synthetase | 2 ATP + H+ => P1,P4-Bis(5'-adenosyl) tetraphosphate + Diphosphate | cytosol | 2.7.7 | k141_60_160 | -
AP4AH: Ap4A hydrolase | P1,P4-Bis(5'-adenosyl) tetraphosphate + H2O => 2 ADP + 2 H+ | cytosol | 3.6.1.41 | - | -
ATPHs: ATP amine hydrolysis (spontaneous) | ATP + H2O + H+ => ITP + Ammonium | cytosol | 3.5.4.17, 3.5.4.18 | none (spontaneous) | -
ADK4: Adentylate kinase (ITP) | AMP + ITP <=> ADP + IDP | cytosol | - | k141_58_9 | -
NTP10: Nucleoside-triphosphatase (ITP) | H2O + ITP => H+ + IDP + Phosphate | cytosol | 3.6.1.5 | k141_45_132 | -
NTPP9: Nucleoside triphosphate pyrophosphorylase (itp) | H2O + ITP => H+ + IMP + Diphosphate | cytosol | 3.6.1.-, 3.6.1.8, 3.6.1.9 | k141_24_89 or k141_68_63 | -
NTD11: 5'-nucleotidase (IMP) | H2O + IMP => Inosine + Phosphate | cytosol | 3.1.3.5, 3.1.3.99 | k141_60_63 | -
PUNP5: Purine-nucleoside phosphorylase (Inosine) | Inosine + Phosphate <=> Hypoxanthine + Alpha-D-Ribose 1-phosphate | cytosol | 2.4.2.1, 2.4.2.15 | k141_28_121 or k141_68_23 | -
HXPRT: Hypoxanthine phosphoribosyltransferase (Hypoxanthine) | Hypoxanthine + 5-Phospho-alpha-D-ribose 1-diphosphate => IMP + Diphosphate | cytosol | 2.4.2.8 | k141_11_52 | -
PUNP6: Purine-nucleoside phosphorylase (Deoxyinosine) | Deoxyinosine + Phosphate <=> 2-Deoxy-D-ribose 1-phosphate + Hypoxanthine | cytosol | 2.4.2.1, 2.4.2.4 | k141_28_121 or k141_68_23 | -
DURIPP: Deoxyuridine phosphorylase | Deoxyuridine + Phosphate <=> 2-Deoxy-D-ribose 1-phosphate + Uracil | cytosol | 2.4.2.1, 2.4.2.2, 2.4.2.3, 2.4.2.4 | k141_28_121 or k141_68_23 | -
PUNP2: Purine-nucleoside phosphorylase (Deoxyadenosine) | Deoxyadenosine + Phosphate <=> 2-Deoxy-D-ribose 1-phosphate + Adenine | cytosol | 2.4.2.1 | k141_28_121 or k141_68_23 | -
PUNP4: Purine-nucleoside phosphorylase (Deoxyguanosine) | Deoxyguanosine + Phosphate <=> 2-Deoxy-D-ribose 1-phosphate + Guanine | cytosol | 2.4.2.1, 2.4.2.4 | k141_28_121 or k141_68_23 | -
TMDPP: Thymidine phosphorylase | Phosphate + Thymidine <=> 2-Deoxy-D-ribose 1-phosphate + Thymine | cytosol | 2.4.2.2, 2.4.2.4 | k141_28_121 | -
GUAD: Guanine deaminase | Guanine + H2O + H+ => Ammonium + Xanthine | cytosol | 3.5.4.3 | k141_31_248 | -
PUNP7: Purine-nucleoside phosphorylase (Xanthosine) | Phosphate + Xanthosine <=> Alpha-D-Ribose 1-phosphate + Xanthine | cytosol | 2.4.2.-, 2.4.2.1 | k141_28_121 or k141_68_23 | -
PUNP1: Purine-nucleoside phosphorylase (Adenosine) | Adenosine + Phosphate <=> Adenine + Alpha-D-Ribose 1-phosphate | cytosol | 2.4.2.1 | k141_28_121 or k141_68_23 | -
ADPT: Adenine phosphoribosyltransferase | Adenine + 5-Phospho-alpha-D-ribose 1-diphosphate => AMP + Diphosphate | cytosol | 2.4.2.7, 2.4.2.8 | k141_11_52 or k141_1_4 | -
PUNP3: Purine-nucleoside phosphorylase (Guanosine) | Guanosine + Phosphate <=> Guanine + Alpha-D-Ribose 1-phosphate | cytosol | 2.4.2.1, 2.4.2.15 | k141_28_121 or k141_68_23 | -
GUAPRT: Guanine phosphoribosyltransferase | Guanine + 5-Phospho-alpha-D-ribose 1-diphosphate => GMP + Diphosphate | cytosol | 2.4.2.22, 2.4.2.7, 2.4.2.8 | k141_11_52 or k141_1_4 | -
GK1: Guanylate kinase (GMP:ATP) | ATP + GMP <=> ADP + GDP | cytosol | 2.7.4.8 | k141_33_7 or k141_68_161 | -
NTD9: 5'-nucleotidase (GMP) | GMP + H2O => Guanosine + Phosphate | cytosol | 3.1.3.5 | k141_58_2 or k141_60_63 | -
PYNP2r: Pyrimidine-nucleoside phosphorylase (uracil) | Phosphate + Uridine <=> Alpha-D-Ribose 1-phosphate + Uracil | cytosol | 2.4.2.2, 2.4.2.3 | k141_68_23 | -
UPPRT: Uracil phosphoribosyltransferase | 5-Phospho-alpha-D-ribose 1-diphosphate + Uracil => Diphosphate + UMP | cytosol | 2.4.2.9 | k141_45_30 | -
NTD2: 5'-nucleotidase (UMP) | H2O + UMP => Phosphate + Uridine | cytosol | 3.1.3.5 | k141_58_2 or k141_60_63 | -
URIK1: Uridine kinase  ATPUridine | ATP + Uridine => ADP + H+ + UMP | cytosol | 2.7.1.213, 2.7.1.48 | k141_26_32 or k141_58_1 | -
UMPK: UMP kinase | ATP + UMP <=> ADP + UDP | cytosol | 2.7.4.14, 2.7.4.22, 2.7.4.4 | k141_28_132 or k141_45_158 or k141_45_43 or k141_58_9 or (k141_45_158 and k141_45_43) | -
URIK2: Uridine kinase (GTP:Uridine) | GTP + Uridine => GDP + H+ + UMP | cytosol | 2.7.1.48 | k141_26_32 or k141_58_1 | -
XPPT: Xanthine phosphoribosyltransferase | 5-Phospho-alpha-D-ribose 1-diphosphate + Xanthine => Diphosphate + Xanthosine 5'-phosphate | cytosol | 2.4.2.22, 2.4.2.8 | k141_11_52 | -
NTD10: 5'-nucleotidase (XMP) | H2O + Xanthosine 5'-phosphate => Phosphate + Xanthosine | cytosol | 3.1.3.5 | k141_58_2 or k141_60_63 | -
CMPN: CMP nucleosidase | CMP + H2O => Cytosine + Alpha-D-Ribose 5-phosphate | cytosol | 3.2.2.10 | - | -
CSND: Cytosine deaminase | Cytosine + H2O + H+ => Ammonium + Uracil | cytosol | 3.5.4.1 | k141_63_35 | -
CYTK1: Cytidylate kinase (CMP) | ATP + CMP <=> ADP + CDP | cytosol | 2.7.4.14, 2.7.4.25 | k141_28_132 or k141_45_43 | -
NDPK3: Nucleoside-diphosphate kinase (ATP:CDP) | ATP + CDP <=> ADP + CTP | cytosol | 2.7.4.6 | k141_58_9 | -
NTP5: Nucleoside-triphosphatase (CTP) | CTP + H2O => CDP + H+ + Phosphate | cytosol | 3.6.1.15, 3.6.1.5 | k141_45_132 | -
PYK4: Pyruvate kinase(4) | CDP + H+ + Phosphoenolpyruvate => CTP + Pyruvate | cytosol | 2.7.1.40 | k141_11_57 | -
NTPP4: Nucleoside triphosphate pyrophosphorylase (ctp) | CTP + H2O => CMP + H+ + Diphosphate | cytosol | 3.6.1.65, 3.6.1.8, 3.6.1.9 | k141_50_168 or k141_68_63 | -
RNTR3: Ribonucleoside triphosphate reductase  CTP | CTP + Reduced thioredoxin => DCTP + H2O + Oxidized thioredoxin | cytosol | 1.17.4.2 | k141_31_197 or k141_68_36 | -
DCTPD: DCTP deaminase | DCTP + H2O + H+ => DUTP + Ammonium | cytosol | 3.5.4.13 | k141_28_118 | -
DUTPDP: DUTP diphosphatase | DUTP + H2O => DUMP + H+ + Diphosphate | cytosol | 3.6.1.-, 3.6.1.23, 3.6.1.9 | k141_24_89 or k141_50_168 or k141_68_63 | -
NTD1: 5'-nucleotidase (dUMP) | DUMP + H2O => Deoxyuridine + Phosphate | cytosol | 3.1.3.5, 3.1.3.89 | k141_58_2 or k141_60_63 | -
DURIK1: Deoxyuridine kinase (ATP:Deoxyuridine) | ATP + Deoxyuridine => ADP + DUMP + H+ | cytosol | 2.7.1.145, 2.7.1.21 | k141_45_98 | -
TMDS: Thymidylate synthase | DUMP + 5,10-Methylenetetrahydrofolate => 7,8-Dihydrofolate + DTMP | cytosol | 2.1.1.45 | k141_1_101 | -
DTMPK: DTMP kinase | ATP + DTMP <=> ADP + DTDP | cytosol | 2.7.4.12, 2.7.4.13, 2.7.4.9 | k141_33_7 | -
NDPK4: Nucleoside-diphosphate kinase (ATP:dTDP) | ATP + DTDP <=> ADP + DTTP | cytosol | 2.7.4.6 | k141_58_9 | -
NTPP7: Nucleoside triphosphate pyrophosphorylase (dttp) | DTTP + H2O => DTMP + H+ + Diphosphate | cytosol | 3.6.1.19, 3.6.1.9 | k141_50_168 or k141_60_17 or k141_68_63 | -
NTD5: 5'-nucleotidase (dTMP) | DTMP + H2O => Phosphate + Thymidine | cytosol | 3.1.3.35, 3.1.3.5, 3.1.3.89 | k141_58_2 or k141_60_63 | -
TMDK1: Thymidine kinase (ATP:thymidine) | ATP + Thymidine => ADP + DTMP + H+ | cytosol | 2.7.1.145, 2.7.1.21 | k141_33_7 or k141_45_98 | -
URIDK2r: Uridylate kinase (dUMP) | ATP + DUMP <=> ADP + DUDP | cytosol | 2.7.4.13, 2.7.4.4, 2.7.4.9 | k141_33_7 or k141_45_158 or k141_45_43 or k141_58_9 | -
NDPK6: Nucleoside-diphosphate kinase (ATP:dUDP) | ATP + DUDP <=> ADP + DUTP | cytosol | 2.7.4.6 | k141_58_9 | -
NDPK7: Nucleoside-diphosphate kinase (ATP:dCDP) | ATP + DCDP <=> ADP + DCTP | cytosol | 2.7.4.6 | k141_58_9 | -
NTPP3: Nucleoside triphosphate pyrophosphorylase (dctp) | DCTP + H2O => DCMP + H+ + Diphosphate | cytosol | 3.6.1.12, 3.6.1.65, 3.6.1.9 | k141_50_168 or k141_68_63 | -
CYTK2: Cytidylate kinase (dCMP) | ATP + DCMP <=> ADP + DCDP | cytosol | 2.7.4.13, 2.7.4.14, 2.7.4.25 | k141_45_43 | -
NTD3: 5'-nucleotidase (dCMP) | DCMP + H2O => Deoxycytidine + Phosphate | cytosol | 3.1.3.5, 3.1.3.89 | k141_58_2 or k141_60_63 | -
DCYTD: Deoxycytidine deaminase | Deoxycytidine + H2O + H+ => Deoxyuridine + Ammonium | cytosol | 3.5.4.5 | k141_28_118 | -
RNTR3c: Ribonucleoside-triphosphate reductase (CTP) (flavodoxin) | CTP + Flavodoxin (reduced) - obsolete => DCTP + Flavodoxin (oxidized) - obsolete + H2O | cytosol | - | - | -
RNDR3: Ribonucleoside-diphosphate reductase (CDP) | CDP + Reduced thioredoxin => DCDP + H2O + Oxidized thioredoxin | cytosol | 1.17.4.1 | k141_24_65 or k141_31_197 or k141_45_302 or k141_68_36 or (k141_45_302 and k141_68_36) | -
DGUNC: Diguanylate cyclase | 2 GTP => Cyclic diguanosine monophosphate + 2 Diphosphate | cytosol | - | k141_24_48 or k141_28_184 or k141_45_67 | -
GTPH1: GTP diphosphohydrolase | GTP + 2 H2O => GMP + 2 H+ + 2 Phosphate | cytosol | 3.6.1.5 | k141_68_195 | -
GTPHs: GTP amine hydrolysis (spontaneous) | GTP + H2O + H+ => Ammonium + XTP | cytosol | - | none (spontaneous) | -
NTPP11: Nucleoside triphosphate pyrophosphorylase (xtp) | H2O + XTP => H+ + Diphosphate + Xanthosine 5'-phosphate | cytosol | 3.6.1.-, 3.6.1.66 | k141_24_89 or k141_68_63 | -
LDGUNPD: Linear diguanylate phosphodiesterase | 5-Phosphoguanylyl(3->5)guanosine + H2O => 2 GMP + H+ | cytosol | - | - | -
NDPK1: Nucleoside-diphosphate kinase (ATP:GDP) | ATP + GDP <=> ADP + GTP | cytosol | 2.7.4.6 | k141_58_9 | -
NDPK2: Nucleoside-diphosphate kinase (ATP:UDP) | ATP + UDP <=> ADP + UTP | cytosol | 2.7.4.6 | k141_58_9 | -
NTPP8: Nucleoside triphosphate pyrophosphorylase (utp) | H2O + UTP => H+ + Diphosphate + UMP | cytosol | 3.6.1.8, 3.6.1.9 | k141_24_89 or k141_60_17 or k141_68_63 | -
RNTR4: Ribonucleoside triphosphate reductase  UTP | Reduced thioredoxin + UTP => DUTP + H2O + Oxidized thioredoxin | cytosol | 1.17.4.2 | k141_31_197 or k141_68_36 | -
NNATr: Nicotinate-nucleotide adenylyltransferase | ATP + H+ + Nicotinate D-ribonucleotide <=> Deamino-NAD+ + Diphosphate | cytosol | 2.7.7.1, 2.7.7.18 | k141_68_162 | -
NTD2pp: 5'-nucleotidase (UMP) | H2O + UMP => Phosphate + Uridine | periplasm | 3.1.3.5 | k141_33_44 | -
NTD4: 5'-nucleotidase (CMP) | CMP + H2O => Cytidine + Phosphate | cytosol | 3.1.3.5, 3.1.3.91 | k141_58_2 or k141_60_63 | -
CYTDK1: ATP:cytidine 5'-phosphotransferase | ATP + Cytidine => ADP + CMP + H+ | cytosol | 2.7.1.213, 2.7.1.48 | k141_26_32 or k141_58_1 | -
CYTDK2: Cytidine kinase (GTP) | Cytidine + GTP => CMP + GDP + H+ | cytosol | 2.7.1.213, 2.7.1.48 | k141_26_32 or k141_58_1 | -
NTD7: 5'-nucleotidase (AMP) | AMP + H2O => Adenosine + Phosphate | cytosol | 3.1.3.5 | k141_58_2 or k141_60_63 | -
ADA: Adenosine deaminase | Adenosine + H2O + H+ => Inosine + Ammonium | cytosol | 3.5.4.4 | k141_63_35 | -
ADNK1: Adenosine kinase | Adenosine + ATP => ADP + AMP + H+ | cytosol | 2.7.1.20, 2.7.1.74 | k141_1_86 or k141_58_9 | -
NTP3: Nucleoside-triphosphatase (GTP) | GTP + H2O => GDP + H+ + Phosphate | cytosol | 3.6.1.15, 3.6.1.5, 3.6.5.1, 3.6.5.2, 3.6.5.3, 3.6.5.4, 3.6.5.5, 3.6.5.6 | k141_31_108 or k141_45_132 or k141_45_29 or k141_47_6 or k141_60_127 or (k141_1_135 and k141_24_89 and k141_60_127) | -
NTPP2: Nucleoside triphosphate pyrophosphorylase (gtp) | GTP + H2O => GMP + H+ + Diphosphate | cytosol | 3.6.1.-, 3.6.1.8, 3.6.1.9 | k141_24_89 or k141_68_63 | -
NTPP6: Nucleoside triphosphate pyrophosphorylase (atp) | ATP + H2O => AMP + H+ + Diphosphate | cytosol | 3.6.1.8, 3.6.1.9 | k141_68_63 | -
PYK2: Pyruvate kinase(2) | H+ + Phosphoenolpyruvate + UDP => Pyruvate + UTP | cytosol | 2.7.1.40 | k141_11_57 | -
PYK3: Pyruvate kinase(3) | GDP + H+ + Phosphoenolpyruvate => GTP + Pyruvate | cytosol | 2.7.1.40 | k141_11_57 | -
RNDR1: Ribonucleoside-diphosphate reductase (ADP) | ADP + Reduced thioredoxin => DADP + H2O + Oxidized thioredoxin | cytosol | 1.17.4.1 | k141_24_65 or k141_31_197 or k141_45_302 or k141_68_36 or (k141_45_302 and k141_68_36) | -
DADK: Deoxyadenylate kinase | ATP + DAMP <=> ADP + DADP | cytosol | 2.7.4.11, 2.7.4.13, 2.7.4.3 | k141_58_9 | -
NDPK8: Nucleoside-diphosphate kinase (ATP:dADP) | ATP + DADP <=> ADP + DATP | cytosol | 2.7.4.6 | k141_58_9 | -
DATPHs: DATP amine hydrolysis (spontaneous) | DATP + H2O + H+ => DITP(4-) + Ammonium | cytosol | - | none (spontaneous) | -
NTPP10: Nucleoside triphosphate pyrophosphorylase (ditp) | DITP(4-) + H2O => DIMP C10H12N4O7P + H+ + Diphosphate | cytosol | 3.6.1.-, 3.6.1.66 | k141_24_89 or k141_68_63 | -
NTD12: 5'-nucleotidase (dIMP) | DIMP C10H12N4O7P + H2O => Deoxyinosine + Phosphate | cytosol | - | k141_60_63 | -
NTPP5: Nucleoside triphosphate pyrophosphorylase (datp) | DATP + H2O => DAMP + H+ + Diphosphate | cytosol | 3.6.1.19, 3.6.1.9 | k141_68_63 | -
NTD6: 5'-nucleotidase (dAMP) | DAMP + H2O => Deoxyadenosine + Phosphate | cytosol | 3.1.3.5, 3.1.3.89 | k141_58_2 or k141_60_63 | -
DADA: Deoxyadenosine deaminase | Deoxyadenosine + H2O + H+ => Deoxyinosine + Ammonium | cytosol | 3.5.4.4 | k141_63_35 | -
RNDR2: Ribonucleoside-diphosphate reductase (GDP) | GDP + Reduced thioredoxin => DGDP + H2O + Oxidized thioredoxin | cytosol | 1.17.4.1 | k141_24_65 or k141_31_197 or k141_45_302 or k141_68_36 or (k141_45_302 and k141_68_36) | -
DGK1: Deoxyguanylate kinase (dGMP:ATP) | ATP + DGMP <=> ADP + DGDP | cytosol | 2.7.4.12, 2.7.4.13, 2.7.4.8 | k141_33_7 or k141_68_161 | -
NDPK5: Nucleoside-diphosphate kinase (ATP:dGDP) | ATP + DGDP <=> ADP + DGTP | cytosol | 2.7.4.6 | k141_58_9 | -
NTPP1: Nucleoside triphosphate pyrophosphorylase (dgtp) | DGTP + H2O => DGMP + H+ + Diphosphate | cytosol | 3.6.1.-, 3.6.1.19, 3.6.1.9 | k141_24_89 or k141_68_63 | -
NTD8: 5'-nucleotidase (dGMP) | DGMP + H2O => Deoxyguanosine + Phosphate | cytosol | 3.1.3.5, 3.1.3.89 | k141_58_2 or k141_60_63 | -
RNDR4: Ribonucleoside-diphosphate reductase (UDP) | Reduced thioredoxin + UDP => DUDP + H2O + Oxidized thioredoxin | cytosol | 1.17.4.1 | k141_24_65 or k141_31_197 or k141_45_302 or k141_68_36 or (k141_45_302 and k141_68_36) | -
RNTR1: Ribonucleoside triphosphate reductase  ATP | ATP + Reduced thioredoxin => DATP + H2O + Oxidized thioredoxin | cytosol | 1.17.4.2 | k141_31_197 or k141_68_36 | -
RNTR2: Ribonucleoside triphosphate reductase  GTP | GTP + Reduced thioredoxin => DGTP + H2O + Oxidized thioredoxin | cytosol | 1.17.4.2 | k141_31_197 or k141_68_36 | -

Genes: k141_33_44, k141_60_63, k141_63_35, k141_58_9, k141_68_161, k141_1_86, k141_22_46, k141_28_190, k141_11_52, k141_1_4, k141_60_160, k141_26_32, k141_58_1, k141_28_132, k141_45_43, k141_28_118, k141_33_7, k141_24_48, k141_28_184, k141_45_67, k141_45_98, k141_28_121, k141_68_23, k141_24_89, k141_50_168, k141_68_63, k141_68_195, k141_31_248, k141_68_162, k141_58_2, k141_45_132, k141_31_108, k141_45_29, k141_47_6, k141_60_127, k141_1_135, k141_60_17, k141_11_57, k141_24_65, k141_31_197, k141_45_302, k141_68_36, k141_1_101, k141_45_158, k141_45_30